Metabolic pathways - Ogataea parapolymorpha (part 4 of 8)
KEGG pathway opa01100
Organism: Ogataea parapolymorpha (Eukaryotes > Fungi > Ascomycetes > Pichiomycetes)
Projected from a reference pathway through KEGG orthologs, so not all of it need apply to this organism.

beta-Oxidation (module M00087, partly present)
(9) Lauroyl-CoA <=> 2-trans-Dodecenoyl-CoA. Lauroyl-CoA + FAD <=> 2-trans-Dodecenoyl-CoA + FADH2 (R03857, EC 1.3.3.6). Catalysed by acyl-CoA oxidase: HPODL_01143.
(10) 2-trans-Dodecenoyl-CoA <=> (S)-3-Hydroxydodecanoyl-CoA. Reaction R04170. No gene is listed for this step.
(11) (S)-3-Hydroxydodecanoyl-CoA <=> 3-Oxododecanoyl-CoA. Reaction R04741. No gene is listed for this step.
(12) 3-Oxododecanoyl-CoA <=> Decanoyl-CoA + Acetyl-CoA. Decanoyl-CoA + Acetyl-CoA <=> CoA + 3-Oxododecanoyl-CoA (R04742, EC 2.3.1.16). Catalysed by acetyl-CoA acyltransferase 1: HPODL_04502.
(13) Decanoyl-CoA <=> trans-Dec-2-enoyl-CoA. Decanoyl-CoA + FAD <=> trans-Dec-2-enoyl-CoA + FADH2 (R04754, EC 1.3.3.6). Catalysed by acyl-CoA oxidase: HPODL_01143.
(14) trans-Dec-2-enoyl-CoA <=> (S)-Hydroxydecanoyl-CoA. Reaction R04744. No gene is listed for this step.
(15) (S)-Hydroxydecanoyl-CoA <=> 3-Oxodecanoyl-CoA. Reaction R04743. No gene is listed for this step.
(16) 3-Oxodecanoyl-CoA <=> Octanoyl-CoA + Acetyl-CoA. Octanoyl-CoA + Acetyl-CoA <=> CoA + 3-Oxodecanoyl-CoA (R03778, EC 2.3.1.16). Catalysed by acetyl-CoA acyltransferase 1: HPODL_04502.
(17) Octanoyl-CoA <=> trans-Oct-2-enoyl-CoA. Octanoyl-CoA + FAD <=> trans-Oct-2-enoyl-CoA + FADH2 (R03777, EC 1.3.3.6). Catalysed by acyl-CoA oxidase: HPODL_01143.
(18) trans-Oct-2-enoyl-CoA <=> (S)-3-Hydroxyoctanoyl-CoA. Reaction R04746. No gene is listed for this step.
(19) (S)-3-Hydroxyoctanoyl-CoA <=> 3-Oxooctanoyl-CoA. Reaction R04745. No gene is listed for this step.
(20) 3-Oxooctanoyl-CoA <=> Hexanoyl-CoA + Acetyl-CoA. Hexanoyl-CoA + Acetyl-CoA <=> CoA + 3-Oxooctanoyl-CoA (R04747, EC 2.3.1.16). Catalysed by acetyl-CoA acyltransferase 1: HPODL_04502.
(21) Hexanoyl-CoA <=> trans-Hex-2-enoyl-CoA. Hexanoyl-CoA + FAD <=> trans-Hex-2-enoyl-CoA + FADH2 (R04751, EC 1.3.3.6). Catalysed by acyl-CoA oxidase: HPODL_01143.
(22) trans-Hex-2-enoyl-CoA <=> (S)-Hydroxyhexanoyl-CoA. Reaction R04749. No gene is listed for this step.
(23) (S)-Hydroxyhexanoyl-CoA <=> 3-Oxohexanoyl-CoA. Reaction R04748. No gene is listed for this step.
(24) 3-Oxohexanoyl-CoA <=> Butanoyl-CoA + Acetyl-CoA. Acetyl-CoA + Butanoyl-CoA <=> CoA + 3-Oxohexanoyl-CoA (R01177, EC 2.3.1.16, 2.3.1.9). Catalysed by acetyl-CoA C-acetyltransferase: HPODL_01088; acetyl-CoA acyltransferase 1: HPODL_04502.
(25) Butanoyl-CoA <=> Crotonoyl-CoA. Butanoyl-CoA + FAD <=> FADH2 + Crotonoyl-CoA (R01175, EC 1.3.3.6). Catalysed by acyl-CoA oxidase: HPODL_01143.
(26) Crotonoyl-CoA <=> (S)-3-Hydroxybutanoyl-CoA. Reaction R03026. No gene is listed for this step.
(27) (S)-3-Hydroxybutanoyl-CoA <=> Acetoacetyl-CoA. Reaction R01975. No gene is listed for this step.
(28) Acetoacetyl-CoA <=> Acetyl-CoA. Reaction R00238 (HPODL_01088, HPODL_04502), as in step 1 of module M00095.

Tetrahydrofolate biosynthesis, GTP => THF (module M00126, partly present)
(1) GTP <=> Formamidopyrimidine nucleoside triphosphate. GTP + H2O <=> Formamidopyrimidine nucleoside triphosphate (R00428, EC 3.5.4.16). Catalysed by GTP cyclohydrolase IA: HPODL_01446.
(2) Formamidopyrimidine nucleoside triphosphate <=> 2,5-Diaminopyrimidine nucleoside triphosphate. Formamidopyrimidine nucleoside triphosphate + H2O <=> 2,5-Diaminopyrimidine nucleoside triphosphate + Formate (R05046, EC 3.5.4.16). Catalysed by GTP cyclohydrolase IA: HPODL_01446.
(3) 2,5-Diaminopyrimidine nucleoside triphosphate <=> 2,5-Diamino-6-(5'-triphosphoryl-3',4'-trihydroxy-2'-oxopentyl)-amino-4-oxopyrimidine (R05048, EC 3.5.4.16). Catalysed by GTP cyclohydrolase IA: HPODL_01446.
(4) 2,5-Diamino-6-(5'-triphosphoryl-3',4'-trihydroxy-2'-oxopentyl)-amino-4-oxopyrimidine <=> 7,8-Dihydroneopterin 3'-triphosphate. 7,8-Dihydroneopterin 3'-triphosphate + H2O <=> 2,5-Diamino-6-(5'-triphosphoryl-3',4'-trihydroxy-2'-oxopentyl)-amino-4-oxopyrimidine (R04639, EC 3.5.4.16). Catalysed by GTP cyclohydrolase IA: HPODL_01446.
(5) 7,8-Dihydroneopterin 3'-triphosphate <=> Dihydroneopterin phosphate. Reaction R04638. No gene is listed for this step.
(6) Dihydroneopterin phosphate <=> 7,8-Dihydroneopterin. Reaction R04621. No gene is listed for this step.
* Alternative to steps 5-6: 7,8-Dihydroneopterin 3'-triphosphate <=> 7,8-Dihydroneopterin. 7,8-Dihydroneopterin 3'-triphosphate + 3 H2O <=> 7,8-Dihydroneopterin + 3 Orthophosphate (R04620, EC 3.1.3.1). Catalysed by alkaline phosphatase: HPODL_00279.
(7) 7,8-Dihydroneopterin <=> 6-(Hydroxymethyl)-7,8-dihydropterin. 7,8-Dihydroneopterin <=> Glycolaldehyde + 6-(Hydroxymethyl)-7,8-dihydropterin (R03504, EC 4.1.2.25). Catalysed by dihydroneopterin aldolase / 2-amino-4-hydroxy-6-hydroxymethyldihydropteridine diphosphokinase / dihydropteroate synthase: HPODL_02556.
(8) 6-(Hydroxymethyl)-7,8-dihydropterin <=> 6-Hydroxymethyl-7,8-dihydropterin diphosphate. ATP + 6-(Hydroxymethyl)-7,8-dihydropterin <=> AMP + 6-Hydroxymethyl-7,8-dihydropterin diphosphate (R03503, EC 2.7.6.3). Catalysed by dihydroneopterin aldolase / 2-amino-4-hydroxy-6-hydroxymethyldihydropteridine diphosphokinase / dihydropteroate synthase: HPODL_02556.
(9) From the product of step 7: 6-(Hydroxymethyl)-7,8-dihydropterin <=> Dihydropteroate. 6-(Hydroxymethyl)-7,8-dihydropterin + 4-Aminobenzoate <=> Dihydropteroate + H2O (R03066, EC 2.5.1.15). Catalysed by dihydroneopterin aldolase / 2-amino-4-hydroxy-6-hydroxymethyldihydropteridine diphosphokinase / dihydropteroate synthase: HPODL_02556.
(10) From the product of step 8: 6-Hydroxymethyl-7,8-dihydropterin diphosphate <=> Dihydropteroate. 6-Hydroxymethyl-7,8-dihydropterin diphosphate + 4-Aminobenzoate <=> Diphosphate + Dihydropteroate (R03067, EC 2.5.1.15). Catalysed by dihydroneopterin aldolase / 2-amino-4-hydroxy-6-hydroxymethyldihydropteridine diphosphokinase / dihydropteroate synthase: HPODL_02556.
(11) Dihydropteroate <=> Dihydrofolate. ATP + Dihydropteroate + L-Glutamate <=> ADP + Orthophosphate + Dihydrofolate (R02237, EC 6.3.2.12, 6.3.2.17). Catalysed by folylpolyglutamate synthase: HPODL_03250; dihydrofolate synthase: HPODL_02472.
(12) Dihydrofolate <=> Tetrahydrofolate. Tetrahydrofolate + NAD+ <=> Dihydrofolate + NADH + H+ (R00936, EC 1.5.1.3). Catalysed by dihydrofolate reductase: HPODL_04434. Alternatively: Tetrahydrofolate + NADP+ <=> Dihydrofolate + NADPH + H+ (R00939, EC 1.5.1.3). Catalysed by dihydrofolate reductase: HPODL_04434.

GPI-anchor biosynthesis, core oligosaccharide (module M00065, partly present)
(1) 1-Phosphatidyl-D-myo-inositol <=> (GlcNAc)1 (Ino-P)1. UDP-N-acetyl-D-glucosamine + 1-Phosphatidyl-D-myo-inositol <=> UDP + G00143 (R05916, EC 2.4.1.198). Catalysed by phosphatidylinositol N-acetylglucosaminyltransferase subunit A: HPODL_01426; phosphatidylinositol N-acetylglucosaminyltransferase subunit H: HPODL_01787; phosphatidylinositol N-acetylglucosaminyltransferase subunit C: HPODL_01258; phosphatidylinositol N-acetylglucosaminyltransferase subunit Q: HPODL_04763; phosphatidylinositol N-acetylglucosaminyltransferase subunit P: HPODL_01084; dolichol phosphate-mannose biosynthesis regulatory protein: HPODL_05327.
(2) (GlcNAc)1 (Ino-P)1 <=> (GlcN)1 (Ino-P)1. G00143 + H2O <=> G00144 + Acetate (R05917, EC 3.5.1.89). Catalysed by N-acetylglucosaminylphosphatidylinositol deacetylase: HPODL_04971.
(3) (GlcN)1 (Ino-P)1 <=> (GlcN)1 (Ino(acyl)-P)1. G00144 + Palmitoyl-CoA <=> G00145 + CoA (R05918, EC 2.3.-.-). Catalysed by glucosaminylphosphatidylinositol acyltransferase: HPODL_05192.
(4) (GlcN)1 (Ino(acyl)-P)1 <=> (GlcN)1 (Ino(acyl)-P)1 (Man)1. Dolichyl phosphate D-mannose + G00145 <=> Dolichyl phosphate + G00146 (R05919, EC 2.4.1.-). Catalysed by GPI mannosyltransferase 1 subunit M: HPODL_01190.
(5) (GlcN)1 (Ino(acyl)-P)1 (Man)1 <=> (GlcN)1 (Ino(acyl)-P)1 (Man)2. Reaction R12350. No gene is listed for this step.
(6) (GlcN)1 (Ino(acyl)-P)1 (Man)2 <=> (GlcN)1 (Ino(acyl)-P)1 (Man)2 (EtN)1 (P)1. G13128 + Phosphatidylethanolamine <=> G00148 + 1,2-Diacyl-sn-glycerol (R12351, EC 2.7.-.-). Catalysed by GPI ethanolamine phosphate transferase 1: HPODL_03163.
(7) (GlcN)1 (Ino(acyl)-P)1 (Man)2 (EtN)1 (P)1 <=> (GlcN)1 (Ino(acyl)-P)1 (Man)3 (EtN)1 (P)1. Reaction R05922. No gene is listed for this step.
(8) (GlcN)1 (Ino(acyl)-P)1 (Man)3 (EtN)1 (P)1 <=> (GlcN)1 (Ino(acyl)-P)1 (Man)3 (EtN)2 (P)2. Phosphatidylethanolamine + G00149 <=> 1,2-Diacyl-sn-glycerol + G13044 (R08107, EC 2.7.-.-). Catalysed by GPI ethanolamine phosphate transferase 2/3 subunit F: HPODL_00983; GPI ethanolamine phosphate transferase 3 subunit O: HPODL_04074.
(9) (GlcN)1 (Ino(acyl)-P)1 (Man)3 (EtN)2 (P)2 <=> (GlcN)1 (Ino(acyl)-P)1 (Man)3 (EtN)3 (P)3. Phosphatidylethanolamine + G13044 <=> 1,2-Diacyl-sn-glycerol + G13152 (R12702, EC 2.7.-.-). Catalysed by GPI ethanolamine phosphate transferase 2/3 subunit F: HPODL_00983; ethanolamine phosphate transferase 2 subunit G: HPODL_00095.

Photorespiration (module M00532, partly present)
(1) D-Ribulose 1,5-bisphosphate <=> 2-Phosphoglycolate + 3-Phospho-D-glycerate. Reaction R03140. No gene is listed for this step.
(2) 2-Phosphoglycolate <=> Glycolate. Reaction R01334. No gene is listed for this step.
(3) Glycolate + Oxygen <=> Glyoxylate + Hydrogen peroxide. Reaction R00475. No gene is listed for this step.
(4) Hydrogen peroxide => Oxygen. 2 Hydrogen peroxide <=> Oxygen + 2 H2O (R00009, EC 1.11.1.6). Catalysed by catalase: HPODL_04626.
(5) From the product of step 3: Glyoxylate + L-Glutamate <=> 2-Oxoglutarate + Glycine. Glycine + 2-Oxoglutarate <=> Glyoxylate + L-Glutamate (R00372, EC 2.6.1.44). Catalysed by alanine-glyoxylate transaminase / serine-glyoxylate transaminase / serine-pyruvate transaminase: HPODL_04289.
* Alternative to step 5: Glyoxylate <=> Glycine. L-Alanine + Glyoxylate <=> Pyruvate + Glycine (R00369, EC 2.6.1.44). Catalysed by alanine-glyoxylate transaminase / serine-glyoxylate transaminase / serine-pyruvate transaminase: HPODL_04289.
(6) Glycine <=> L-Serine. Reaction R00945 (HPODL_00834, HPODL_04290), as in step 1 of module M00141.
(7) L-Serine + Glyoxylate <=> Hydroxypyruvate + Glycine (R00588, EC 2.6.1.45). Catalysed by alanine-glyoxylate transaminase / serine-glyoxylate transaminase / serine-pyruvate transaminase: HPODL_04289.
(8) Hydroxypyruvate <=> D-Glycerate. D-Glycerate + NAD+ <=> Hydroxypyruvate + NADH + H+ (R01388, EC 1.1.1.26). Catalysed by glyoxylate reductase: HPODL_03463.
(9) D-Glycerate <=> 3-Phospho-D-glycerate. ATP + D-Glycerate <=> ADP + 3-Phospho-D-glycerate (R01514, EC 2.7.1.31). Catalysed by D-glycerate 3-kinase: HPODL_00701.
(10) From the product of step 7: Glycine <=> Ammonia. Reaction R01221 (HPODL_01296, HPODL_02003, HPODL_01302, HPODL_00286), as in step 4 of module M00621.

Riboflavin biosynthesis, fungi, GTP => riboflavin/FMN/FAD (module M00911, partly present)
(1) GTP <=> 2,5-Diamino-6-(5-phospho-D-ribosylamino)pyrimidin-4(3H)-one. GTP + 4 H2O <=> Formate + 2,5-Diamino-6-(5-phospho-D-ribosylamino)pyrimidin-4(3H)-one + 2 Orthophosphate (R00425, EC 3.5.4.25). Catalysed by GTP cyclohydrolase II: HPODL_03939.
(2) 2,5-Diamino-6-(5-phospho-D-ribosylamino)pyrimidin-4(3H)-one => 2,5-Diamino-6-(5-phospho-D-ribitylamino)pyrimidin-4(3H)-one. 2,5-Diamino-6-(5-phospho-D-ribosylamino)pyrimidin-4(3H)-one + NADH + H+ <=> 2,5-Diamino-6-(5-phospho-D-ribitylamino)pyrimidin-4(3H)-one + NAD+ (R09375, EC 1.1.1.302). Catalysed by 2,5-diamino-6-(ribosylamino)-4(3H)-pyrimidinone 5'-phosphate reductase: HPODL_03999. Alternatively: 2,5-Diamino-6-(5-phospho-D-ribosylamino)pyrimidin-4(3H)-one + NADPH + H+ <=> 2,5-Diamino-6-(5-phospho-D-ribitylamino)pyrimidin-4(3H)-one + NADP+ (R09376, EC 1.1.1.302). Catalysed by 2,5-diamino-6-(ribosylamino)-4(3H)-pyrimidinone 5'-phosphate reductase: HPODL_03999.
(3) 2,5-Diamino-6-(5-phospho-D-ribitylamino)pyrimidin-4(3H)-one <=> 5-Amino-6-(5'-phospho-D-ribitylamino)uracil. 2,5-Diamino-6-(5-phospho-D-ribitylamino)pyrimidin-4(3H)-one + H2O <=> 5-Amino-6-(5'-phospho-D-ribitylamino)uracil + Ammonia (R09377). Catalysed by tRNA pseudouridine32 synthase / 2,5-diamino-6-(5-phospho-D-ribitylamino)-pyrimidin-4(3H)-one deaminase: HPODL_00197.
(4) 5-Amino-6-(5'-phospho-D-ribitylamino)uracil <=> 5-Amino-6-(1-D-ribitylamino)uracil. Reaction R07280. No gene is listed for this step.
(5) New starting compound: D-Ribulose 5-phosphate <=> L-3,4-Dihydroxybutan-2-one 4-phosphate. Reaction R07281. No gene is listed for this step.
(6) 5-Amino-6-(1-D-ribitylamino)uracil + L-3,4-Dihydroxybutan-2-one 4-phosphate <=> 6,7-Dimethyl-8-(D-ribityl)lumazine. 5-Amino-6-(1-D-ribitylamino)uracil + L-3,4-Dihydroxybutan-2-one 4-phosphate <=> 6,7-Dimethyl-8-(D-ribityl)lumazine + 2 H2O + Orthophosphate (R04457, EC 2.5.1.78). Catalysed by 6,7-dimethyl-8-ribityllumazine synthase: HPODL_01728.
(7) 6,7-Dimethyl-8-(D-ribityl)lumazine <=> Riboflavin. 2 6,7-Dimethyl-8-(D-ribityl)lumazine <=> Riboflavin + 5-Amino-6-(1-D-ribitylamino)uracil (R00066, EC 2.5.1.9). Catalysed by riboflavin synthase: HPODL_01800.
(8) Riboflavin <=> FMN. ATP + Riboflavin <=> ADP + FMN (R00549, EC 2.7.1.26). Catalysed by riboflavin kinase: HPODL_02072.
(9) FMN <=> FAD. ATP + FMN <=> Diphosphate + FAD (R00161, EC 2.7.7.2). Catalysed by FAD synthetase: HPODL_00196.

Siroheme biosynthesis, glutamyl-tRNA => siroheme (module M00846, partly present)
(1) L-Glutamyl-tRNA(Glu) <=> (S)-4-Amino-5-oxopentanoate. Reaction R04109. No gene is listed for this step.
(2) (S)-4-Amino-5-oxopentanoate <=> 5-Aminolevulinate. Reaction R02272. No gene is listed for this step.
(3) 5-Aminolevulinate <=> Porphobilinogen. Reaction R00036 (HPODL_03415), as in step 2 of module M00868.
(4) Porphobilinogen <=> Hydroxymethylbilane. Reaction R00084 (HPODL_01215), as in step 3 of module M00868.
(5) Hydroxymethylbilane <=> Uroporphyrinogen III. Reaction R03165 (HPODL_00062), as in step 4 of module M00868.
(6) Uroporphyrinogen III <=> Precorrin 2. 2 S-Adenosyl-L-methionine + Uroporphyrinogen III <=> 2 S-Adenosyl-L-homocysteine + Precorrin 2 (R03194, EC 2.1.1.107). Catalysed by uroporphyrin-III C-methyltransferase: HPODL_01899.
(7) Precorrin 2 <=> Sirohydrochlorin. Precorrin 2 + NAD+ <=> Sirohydrochlorin + NADH + H+ (R03947, EC 1.3.1.76). Catalysed by precorrin-2 dehydrogenase / sirohydrochlorin ferrochelatase: HPODL_05212.
(8) Sirohydrochlorin <=> Siroheme. Siroheme + 2 H+ <=> Fe2+ + Sirohydrochlorin (R02864, EC 4.99.1.4). Catalysed by precorrin-2 dehydrogenase / sirohydrochlorin ferrochelatase: HPODL_05212.

Heme biosynthesis, bacteria, glutamyl-tRNA => coproporphyrin III => heme (module M00926, partly present)
(1) L-Glutamyl-tRNA(Glu) <=> (S)-4-Amino-5-oxopentanoate. Reaction R04109. No gene is listed for this step.
(2) (S)-4-Amino-5-oxopentanoate <=> 5-Aminolevulinate. Reaction R02272. No gene is listed for this step.
(3) 5-Aminolevulinate <=> Porphobilinogen. Reaction R00036 (HPODL_03415), as in step 2 of module M00868.
(4) Porphobilinogen <=> Hydroxymethylbilane. Reaction R00084 (HPODL_01215), as in step 3 of module M00868.
(5) Hydroxymethylbilane <=> Uroporphyrinogen III. Reaction R03165 (HPODL_00062), as in step 4 of module M00868.
(6) Uroporphyrinogen III <=> Coproporphyrinogen III. Reaction R03197 (HPODL_00522), as in step 5 of module M00868.
(7) Coproporphyrinogen III <=> Coproporphyrin III. Coproporphyrinogen III + 3 Oxygen <=> Coproporphyrin III + 3 Hydrogen peroxide (R04178, EC 1.3.3.15). Catalysed by protoporphyrinogen/coproporphyrinogen III oxidase: HPODL_04927.
(8) Coproporphyrin III <=> Fe-coproporphyrin III. Fe-coproporphyrin III + 2 H+ <=> Coproporphyrin III + Fe2+ (R11329, EC 4.99.1.9). Catalysed by protoporphyrin/coproporphyrin ferrochelatase: HPODL_04130.
(9) Fe-coproporphyrin III <=> Heme. Reaction R11522. No gene is listed for this step.

Adenine ribonucleotide degradation, AMP => Urate (module M00958, partly present)
(1) AMP <=> IMP. AMP + H2O <=> IMP + Ammonia (R00181, EC 3.5.4.6). Catalysed by AMP deaminase: HPODL_00053.
(2) IMP <=> Inosine. IMP + H2O <=> Inosine + Orthophosphate (R01126, EC 3.1.3.5, 3.1.3.99, 3.1.3.-). Catalysed by 5'/3'-nucleotidase: HPODL_04868, HPODL_04869, HPODL_05364; IMP and pyridine-specific 5'-nucleotidase: HPODL_03887.
(3) From the substrate of step 1: AMP <=> Adenosine. AMP + H2O <=> Adenosine + Orthophosphate (R00183, EC 3.1.3.5). Catalysed by 5'/3'-nucleotidase: HPODL_04868, HPODL_04869, HPODL_05364.
(4) Adenosine <=> Inosine. Adenosine + H2O <=> Inosine + Ammonia (R01560, EC 3.5.4.4). Catalysed by adenosine deaminase: HPODL_03762.
(5) Inosine <=> Hypoxanthine. Inosine + Orthophosphate <=> Hypoxanthine + alpha-D-Ribose 1-phosphate (R01863, EC 2.4.2.1). Catalysed by purine-nucleoside phosphorylase: HPODL_03524.
(6) Hypoxanthine <=> Xanthine. Reaction R01768 or R01769. No gene is listed for this step.
(7) Xanthine <=> Urate. Reaction R02103 or R02107. No gene is listed for this step.

Purine degradation, xanthine => urea (module M00546, partly present)
(1) Xanthine <=> Urate. Reaction R02103 or R02107. No gene is listed for this step.
(2) Urate <=> 5-Hydroxyisourate. Urate + Oxygen + H2O <=> 5-Hydroxyisourate + Hydrogen peroxide (R02106, EC 1.7.3.3). Catalysed by urate oxidase: HPODL_00339.
(3) 5-Hydroxyisourate <=> 5-Hydroxy-2-oxo-4-ureido-2,5-dihydro-1H-imidazole-5-carboxylate. 5-Hydroxyisourate + H2O <=> 5-Hydroxy-2-oxo-4-ureido-2,5-dihydro-1H-imidazole-5-carboxylate (R06601, EC 3.5.2.17). Catalysed by 5-hydroxyisourate hydrolase: HPODL_05231.
(4) 5-Hydroxy-2-oxo-4-ureido-2,5-dihydro-1H-imidazole-5-carboxylate <=> (S)-Allantoin. Reaction R06604. No gene is listed for this step.
(5) (S)-Allantoin <=> Allantoate. (S)-Allantoin + H2O <=> Allantoate (R02425, EC 3.5.2.5). Catalysed by allantoinase: HPODL_02328.
(6) Allantoate <=> Urea. Allantoate + H2O <=> (S)-Ureidoglycolate + Urea (R02422, EC 3.5.3.4). Catalysed by allantoicase: HPODL_04755.

N-glycan precursor trimming (module M00073, partly present)
(1) (Glc)3 (GlcNAc)2 (Man)9 (Asn)1 <=> (Glc)2 (GlcNAc)2 (Man)9 (Asn)1. H2O + G00009 <=> beta-D-Glucose + G00171 (R05979, EC 3.2.1.106). Catalysed by mannosyl-oligosaccharide glucosidase: HPODL_02285.
(2) (Glc)2 (GlcNAc)2 (Man)9 (Asn)1 <=> (Glc)1 (GlcNAc)2 (Man)9 (Asn)1. H2O + G00171 <=> D-Glucose + G00010 (R05980, EC 3.2.1.207). Catalysed by mannosyl-oligosaccharide alpha-1,3-glucosidase: HPODL_02309.
(3) (Glc)1 (GlcNAc)2 (Man)9 (Asn)1 <=> (GlcNAc)2 (Man)9 (Asn)1. H2O + G00010 <=> D-Glucose + G00011 (R05981, EC 3.2.1.207). Catalysed by mannosyl-oligosaccharide alpha-1,3-glucosidase: HPODL_02309.
(4) (GlcNAc)2 (Man)9 (Asn)1 <=> (GlcNAc)2 (Man)8 (Asn)1. H2O + G00011 <=> D-Mannose + G10694 (R06722, EC 3.2.1.209). Catalysed by endoplasmic reticulum Man9GlcNAc2 1,2-alpha-mannosidase: HPODL_01630.
(5) (GlcNAc)2 (Man)8 (Asn)1 <=> (GlcNAc)2 (Man)5 (Asn)1. Reaction R12479. No gene is listed for this step.

beta-Oxidation, peroxisome, VLCFA (module M00861, partly present)
(1) (6Z,9Z,12Z,15Z,18Z,21Z)-Tetracosahexaenoyl-CoA => (2E,6Z,9Z,12Z,15Z,18Z,21Z)-Tetracosaheptaenoyl-CoA. (6Z,9Z,12Z,15Z,18Z,21Z)-Tetracosahexaenoyl-CoA + Oxygen <=> (2E,6Z,9Z,12Z,15Z,18Z,21Z)-Tetracosaheptaenoyl-CoA + Hydrogen peroxide (R07934, EC 1.3.3.6). Catalysed by acyl-CoA oxidase: HPODL_01143.
(2) (2E,6Z,9Z,12Z,15Z,18Z,21Z)-Tetracosaheptaenoyl-CoA => (3R,6Z,9Z,12Z,15Z,18Z,21Z)-3-Hydroxytetracosahexaenoyl-CoA. Reaction R07935. No gene is listed for this step.
(3) (3R,6Z,9Z,12Z,15Z,18Z,21Z)-3-Hydroxytetracosahexaenoyl-CoA => (6Z,9Z,12Z,15Z,18Z,21Z)-3-Oxotetracosahexaenoyl-CoA. Reaction R07936. No gene is listed for this step.
(4) (6Z,9Z,12Z,15Z,18Z,21Z)-3-Oxotetracosahexaenoyl-CoA => (4Z,7Z,10Z,13Z,16Z,19Z)-Docosahexaenoyl-CoA. (4Z,7Z,10Z,13Z,16Z,19Z)-Docosahexaenoyl-CoA + Acetyl-CoA <=> CoA + (6Z,9Z,12Z,15Z,18Z,21Z)-3-Oxotetracosahexaenoyl-CoA (R07937, EC 2.3.1.16). Catalysed by acetyl-CoA acyltransferase 1: HPODL_04502.
(5) New starting compound: (6Z,9Z,12Z,15Z,18Z)-Tetracosapentaenoyl-CoA => (2E,6Z,9Z,12Z,15Z,18Z)-Tetracosahexaenoyl-CoA. (6Z,9Z,12Z,15Z,18Z)-Tetracosapentaenoyl-CoA + Oxygen <=> (2E,6Z,9Z,12Z,15Z,18Z)-Tetracosahexaenoyl-CoA + Hydrogen peroxide (R07950, EC 1.3.3.6). Catalysed by acyl-CoA oxidase: HPODL_01143.
(6) (2E,6Z,9Z,12Z,15Z,18Z)-Tetracosahexaenoyl-CoA => (3R,6Z,9Z,12Z,15Z,18Z)-3-Hydroxytetracosapentaenoyl-CoA. Reaction R07951. No gene is listed for this step.
(7) (3R,6Z,9Z,12Z,15Z,18Z)-3-Hydroxytetracosapentaenoyl-CoA => (6Z,9Z,12Z,15Z,18Z)-3-Oxotetracosapentaenoyl-CoA. Reaction R07952. No gene is listed for this step.
(8) (6Z,9Z,12Z,15Z,18Z)-3-Oxotetracosapentaenoyl-CoA => (4Z,7Z,10Z,13Z,16Z)-Docosapentaenoyl-CoA. (4Z,7Z,10Z,13Z,16Z)-Docosapentaenoyl-CoA + Acetyl-CoA <=> CoA + (6Z,9Z,12Z,15Z,18Z)-3-Oxotetracosapentaenoyl-CoA (R07953, EC 2.3.1.16). Catalysed by acetyl-CoA acyltransferase 1: HPODL_04502.

Inositol phosphate metabolism, PI=> PIP2 => Ins(1,4,5)P3 => Ins(1,3,4,5)P4 (module M00130, partly present)
(1) 1-Phosphatidyl-D-myo-inositol <=> 1-Phosphatidyl-1D-myo-inositol 4-phosphate. ATP + 1-Phosphatidyl-D-myo-inositol <=> ADP + 1-Phosphatidyl-1D-myo-inositol 4-phosphate (R03361, EC 2.7.1.67). Catalysed by phosphatidylinositol 4-kinase A: HPODL_02029; phosphatidylinositol 4-kinase type 2: HPODL_03491; phosphatidylinositol 4-kinase B: HPODL_03103.
(2) 1-Phosphatidyl-1D-myo-inositol 4-phosphate <=> 1-Phosphatidyl-D-myo-inositol 4,5-bisphosphate. ATP + 1-Phosphatidyl-1D-myo-inositol 4-phosphate <=> ADP + 1-Phosphatidyl-D-myo-inositol 4,5-bisphosphate (R03469, EC 2.7.1.68). Catalysed by 1-phosphatidylinositol-4-phosphate 5-kinase: HPODL_02900.
(3) 1-Phosphatidyl-D-myo-inositol 4,5-bisphosphate <=> D-myo-Inositol 1,4,5-trisphosphate. 1-Phosphatidyl-D-myo-inositol 4,5-bisphosphate + H2O <=> D-myo-Inositol 1,4,5-trisphosphate + 1,2-Diacyl-sn-glycerol (R03435, EC 3.1.4.11). Catalysed by phosphatidylinositol phospholipase C, delta: HPODL_00321.
(4) D-myo-Inositol 1,4,5-trisphosphate <=> 1D-myo-Inositol 1,3,4,5-tetrakisphosphate. Reaction R03433. No gene is listed for this step.

Malonate semialdehyde pathway, propanoyl-CoA => acetyl-CoA (module M00013, partly present)
(1) Propanoyl-CoA <=> Propenoyl-CoA. Propanoyl-CoA + Oxygen <=> Propenoyl-CoA + Hydrogen peroxide (R12356, EC 1.3.3.6). Catalysed by acyl-CoA oxidase: HPODL_01143.
(2) Propenoyl-CoA <=> 3-Hydroxypropionyl-CoA. 3-Hydroxypropionyl-CoA <=> Propenoyl-CoA + H2O (R03045, EC 4.2.1.-). Catalysed by multifunctional beta-oxidation protein: HPODL_00315.
(3) 3-Hydroxypropionyl-CoA <=> 3-Hydroxypropanoate. 3-Hydroxypropanoate + CoA <=> 3-Hydroxypropionyl-CoA + H2O (R03158, EC 3.1.2.4). Catalysed by 3-hydroxyisobutyryl-CoA hydrolase: HPODL_03216.
(4) 3-Hydroxypropanoate <=> 3-Oxopropanoate. Reaction R01608. No gene is listed for this step.
(5) 3-Oxopropanoate <=> Acetyl-CoA. Reaction R00705 or R00706. No gene is listed for this step.

Triacylglycerol biosynthesis (module M00089, partly present)
(1) sn-Glycerol 3-phosphate <=> 1-Acyl-sn-glycerol 3-phosphate. sn-Glycerol 3-phosphate + Acyl-CoA <=> 1-Acyl-sn-glycerol 3-phosphate + CoA (R00851, EC 2.3.1.15). Catalysed by glycerol-3-phosphate O-acyltransferase / dihydroxyacetone phosphate acyltransferase: HPODL_03439, HPODL_04483.
(2) 1-Acyl-sn-glycerol 3-phosphate <=> Phosphatidate. Phosphatidate + CoA <=> 1-Acyl-sn-glycerol 3-phosphate + Acyl-CoA (R02241, EC 2.3.1.51). Catalysed by lysophosphatidate acyltransferase: HPODL_01611; lysophospholipid acyltransferase: HPODL_04137; TAG lipase / steryl ester hydrolase / phospholipase A2 / LPA acyltransferase: HPODL_03551; 1-acylglycerol-3-phosphate O-acyltransferase: HPODL_00327.
(3) Phosphatidate <=> 1,2-Diacyl-sn-glycerol. Phosphatidate + H2O <=> 1,2-Diacyl-sn-glycerol + Orthophosphate (R02239, EC 3.1.3.4). Catalysed by phosphatidate phosphatase LPIN: HPODL_04675.
(4) 1,2-Diacyl-sn-glycerol <=> Triacylglycerol. Reaction R02251. No gene is listed for this step.

Betaine degradation, bacteria, betaine => pyruvate (module M00975, partly present)
(1) Betaine <=> N,N-Dimethylglycine. Reaction R13016. No gene is listed for this step.
(2) N,N-Dimethylglycine <=> Sarcosine. Reaction R01564 or R01565 or R13028. No gene is listed for this step.
(3) Sarcosine <=> Glycine. Sarcosine + H2O + Oxygen <=> Glycine + Formaldehyde + Hydrogen peroxide (R00610, EC 1.5.3.1). Catalysed by sarcosine oxidase / L-pipecolate oxidase: HPODL_00004, HPODL_00914, HPODL_02373, HPODL_02409, HPODL_04547.
(4) Glycine <=> L-Serine. Reaction R00945 (HPODL_00834, HPODL_04290), as in step 1 of module M00141.
(5) L-Serine <=> Pyruvate. L-Serine <=> Pyruvate + Ammonia (R00220, EC 4.3.1.19). Catalysed by threonine dehydratase: HPODL_01769.

Guanine ribonucleotide degradation, GMP => Urate (module M00959, partly present)
(1) GMP <=> Guanosine. GMP + H2O <=> Guanosine + Orthophosphate (R01227, EC 3.1.3.5). Catalysed by 5'/3'-nucleotidase: HPODL_04868, HPODL_04869, HPODL_05364.
(2) Guanosine <=> Guanine. Guanosine + Orthophosphate <=> Guanine + alpha-D-Ribose 1-phosphate (R02147, EC 2.4.2.1). Catalysed by purine-nucleoside phosphorylase: HPODL_03524.
(3) Guanine <=> Xanthine. Guanine + H2O <=> Xanthine + Ammonia (R01676, EC 3.5.4.3). Catalysed by guanine deaminase: HPODL_00163, HPODL_00469.
(4) Xanthine <=> Urate. Reaction R02103 or R02107. No gene is listed for this step.

GPI-anchor remodeling (module M00983, partly present)
(1) C22970 <=> C22971. C22970 + H2O <=> C22971 + Hexadecanoic acid (R13398, EC 3.-.-.-). Catalysed by GPI inositol-deacylase: HPODL_03632.
(2) C22971 <=> C22963. C22971 + H2O <=> C22963 + Ethanolamine phosphate (R13399, EC 3.1.-.-). Catalysed by ethanolamine phosphate phosphodiesterase: HPODL_03389, HPODL_05375.
(3) C22963 <=> C22964. C22963 + H2O <=> C22964 + Unsaturated fatty acid (R13394, EC 3.1.1.-). Catalysed by post-GPI attachment to proteins factor 3: HPODL_02024.
(4) C22964 <=> C22965. Reaction R13396. No gene is listed for this step.

Glutathione biosynthesis, glutamate => glutathione (module M00118, partly present)
(1) L-Glutamate <=> gamma-L-Glutamyl-L-cysteine. ATP + L-Glutamate + L-Cysteine <=> ADP + Orthophosphate + gamma-L-Glutamyl-L-cysteine (R00894, EC 6.3.2.2). Catalysed by glutamate---cysteine ligase catalytic subunit: HPODL_02265.
(2) gamma-L-Glutamyl-L-cysteine <=> Glutathione. ATP + gamma-L-Glutamyl-L-cysteine + Glycine <=> ADP + Orthophosphate + Glutathione (R00497, EC 6.3.2.3). Catalysed by glutathione synthase: HPODL_00931.

Phosphatidylcholine (PC) biosynthesis, choline => PC (module M00090, partly present)
(1) Choline <=> Choline phosphate. ATP + Choline <=> ADP + Choline phosphate (R01021, EC 2.7.1.32). Catalysed by choline kinase: HPODL_04078.
(2) Choline phosphate <=> CDP-choline. CTP + Choline phosphate <=> Diphosphate + CDP-choline (R01890, EC 2.7.7.15). Catalysed by choline-phosphate cytidylyltransferase: HPODL_03737.
(3) CDP-choline <=> Phosphatidylcholine. Reaction R01321. No gene is listed for this step.

Phosphatidylethanolamine (PE) biosynthesis, ethanolamine => PE (module M00092, partly present)
(1) Ethanolamine <=> Ethanolamine phosphate. Reaction R01468. No gene is listed for this step.
(2) Ethanolamine phosphate <=> CDP-ethanolamine. CTP + Ethanolamine phosphate <=> Diphosphate + CDP-ethanolamine (R02038, EC 2.7.7.14). Catalysed by ethanolamine-phosphate cytidylyltransferase: HPODL_03821.
(3) CDP-ethanolamine <=> Phosphatidylethanolamine. CDP-ethanolamine + 1,2-Diacyl-sn-glycerol <=> CMP + Phosphatidylethanolamine (R02057, EC 2.7.8.1). Catalysed by ethanolaminephosphotransferase: HPODL_02893.

Further reactions
* trans-Hex-2-enoyl-CoA <=> Hexanoyl-CoA. trans-Hex-2-enoyl-CoA + NADPH + H+ <=> Hexanoyl-CoA + NADP+ (R06985, EC 1.3.1.38). Catalysed by mitochondrial enoyl-[acyl-carrier protein] reductase / trans-2-enoyl-CoA reductase: HPODL_02149.
* trans-Oct-2-enoyl-CoA <=> Octanoyl-CoA. Octanoyl-CoA + NADP+ <=> trans-Oct-2-enoyl-CoA + NADPH + H+ (R03776, EC 1.3.1.38). Catalysed by mitochondrial enoyl-[acyl-carrier protein] reductase / trans-2-enoyl-CoA reductase: HPODL_02149.
* trans-Dec-2-enoyl-CoA <=> Decanoyl-CoA. Decanoyl-CoA + NADP+ <=> trans-Dec-2-enoyl-CoA + NADPH + H+ (R04753, EC 1.3.1.38). Catalysed by mitochondrial enoyl-[acyl-carrier protein] reductase / trans-2-enoyl-CoA reductase: HPODL_02149.
* 2-trans-Dodecenoyl-CoA <=> Lauroyl-CoA. Lauroyl-CoA + NADP+ <=> 2-trans-Dodecenoyl-CoA + NADPH + H+ (R03856, EC 1.3.1.38). Catalysed by mitochondrial enoyl-[acyl-carrier protein] reductase / trans-2-enoyl-CoA reductase: HPODL_02149.
* trans-Tetradec-2-enoyl-CoA <=> Tetradecanoyl-CoA. Tetradecanoyl-CoA + NADP+ <=> trans-Tetradec-2-enoyl-CoA + NADPH + H+ (R03989, EC 1.3.1.38). Catalysed by mitochondrial enoyl-[acyl-carrier protein] reductase / trans-2-enoyl-CoA reductase: HPODL_02149.
* trans-Hexadec-2-enoyl-CoA <=> Palmitoyl-CoA. Palmitoyl-CoA + NADP+ <=> trans-Hexadec-2-enoyl-CoA + NADPH + H+ (R01278, EC 1.3.1.38). Catalysed by mitochondrial enoyl-[acyl-carrier protein] reductase / trans-2-enoyl-CoA reductase: HPODL_02149.
* Cycloartenol <=> 24-Methylidenecycloartanol. Cycloartenol + S-Adenosyl-L-methionine <=> 24-Methylidenecycloartanol + S-Adenosyl-L-homocysteine (R07481, EC 2.1.1.41). Catalysed by sterol 24-C-methyltransferase: HPODL_01877.
* Obtusifoliol <=> 4alpha-Methyl-5alpha-ergosta-8,14,24(28)-trien-3beta-ol. Obtusifoliol + 3 [Reduced NADPH---hemoprotein reductase] + 3 Oxygen <=> 4alpha-Methyl-5alpha-ergosta-8,14,24(28)-trien-3beta-ol + Formate + 3 [Oxidized NADPH---hemoprotein reductase] + 4 H2O (R05731, EC 1.14.14.154). Catalysed by sterol 14alpha-demethylase: HPODL_03880.
* 4alpha-Methyl-5alpha-ergosta-8,14,24(28)-trien-3beta-ol <=> 4alpha-Methylfecosterol. 4alpha-Methyl-5alpha-ergosta-8,14,24(28)-trien-3beta-ol + NADPH + H+ <=> 4alpha-Methylfecosterol + NADP+ (R07483, EC 1.3.1.70). Catalysed by Delta14-sterol reductase: HPODL_00839.
* Delta7-Avenasterol <=> 5-Dehydroavenasterol. Delta7-Avenasterol + 2 Ferrocytochrome b5 + Oxygen + 2 H+ <=> 5-Dehydroavenasterol + 2 Ferricytochrome b5 + 2 H2O (R07486, EC 1.14.19.20). Catalysed by Delta7-sterol 5-desaturase: HPODL_03635.
